# Cardiolipin Biosynthesis CL(18:0/22:6(4Z,7Z,10Z,13Z,16Z,19Z)/20:2(11Z,14Z)/20:5(5Z,8Z,11Z,14Z,17Z)) (SMP0213722)

Organism: Homo sapiens
Category: Metabolite Pathway / Metabolic

## Summary
Cardiolipin (CL) is an important component of the inner mitochondrial membrane where it constitutes about 20% of the total lipid composition. It is essential for the optimal function of numerous enzymes that are involved in mitochondrial energy metabolism (Wikipedia). Cardiolipin biosynthesis occurs mainly in the mitochondria, but there also exists an alternative synthesis route for CDP-diacylglycerol that takes place in the endoplasmic reticulum. This second route may supplement this pathway. All membrane-localized enzymes are coloured dark green in the image. First, dihydroxyacetone phosphate (or glycerone phosphate) from glycolysis is used by the cytosolic enzyme glycerol-3-phosphate dehydrogenase [NAD(+)] to synthesize sn-glycerol 3-phosphate. Second, the mitochondrial outer membrane enzyme glycerol-3-phosphate acyltransferase esterifies an acyl-group to the sn-1 position of sn-glycerol 3-phosphate to form 1-acyl-sn-glycerol 3-phosphate (lysophosphatidic acid or LPA). Third, the enzyme 1-acyl-sn-glycerol-3-phosphate acyltransferase converts LPA into phosphatidic acid (PA or 1,2-diacyl-sn-glycerol 3-phosphate) by esterifying an acyl-group to the sn-2 position of the glycerol backbone. PA is then transferred to the inner mitochondrial membrane to continue cardiolipin synthesis. Fourth, magnesium-dependent phosphatidate cytidylyltransferase catalyzes the conversion of PA into CDP-diacylglycerol. Fifth, CDP-diacylglycerol--glycerol-3-phosphate 3-phosphatidyltransferase synthesizes phosphatidylglycerophosphate (PGP). Sixth, phosphatidylglycerophosphatase and protein-tyrosine phosphatase dephosphorylates PGP to form phosphatidylglycerol (PG). Last, cardiolipin synthase catalyzes the synthesis of cardiolipin by transferring a phosphatidyl group from a second CDP-diacylglycerol to PG. It requires a divalent metal cation cofactor.

## Reactions among these elements
1. Dihydroxyacetone phosphate + NADH => Glycerol 3-phosphate + NAD; catalysed by Glycerol-3-phosphate dehydrogenase [NAD(+)], cytoplasmic (GPD1)
2. LysoPA(18:0/0:0) + Docosahexaenoyl-CoA => PA(18:0/22:6(4Z,7Z,10Z,13Z,16Z,19Z)) + Coenzyme A; catalysed by 1-Acyl-sn-glycerol-3-phosphate acyltransferase epsilon (AGPAT5)
3. Cytidine triphosphate + PA(18:0/22:6(4Z,7Z,10Z,13Z,16Z,19Z)) => Pyrophosphate + CDP-DG(18:0/22:6(4Z,7Z,10Z,13Z,16Z,19Z)); catalysed by Phosphatidate cytidylyltransferase 2 (CDS2)
4. CDP-DG(18:0/22:6(4Z,7Z,10Z,13Z,16Z,19Z)) + Glycerol 3-phosphate => PGP(18:0/22:6(4Z,7Z,10Z,13Z,16Z,19Z)) + Cytidine monophosphate; catalysed by CDP-diacylglycerol--glycerol-3-phosphate 3-phosphatidyltransferase, mitochondrial (PGS1)

## Proteins
Glycerol-3-phosphate dehydrogenase [NAD(+)], cytoplasmic (GPD1, P21695); 1-Acyl-sn-glycerol-3-phosphate acyltransferase epsilon (AGPAT5, Q9NUQ2); Phosphatidate cytidylyltransferase 2 (CDS2, O95674); CDP-diacylglycerol--glycerol-3-phosphate 3-phosphatidyltransferase, mitochondrial (PGS1, Q32NB8); Phosphatidylglycerophosphatase and protein-tyrosine phosphatase 1 (PTPMT1, Q8WUK0); Cardiolipin synthase (CRLS1, Q9UJA2); Glycerol-3-phosphate acyltransferase

## Genes in the diagram
GPAM

## Metabolites
CDP-DG(18:0/22:6(4Z,7Z,10Z,13Z,16Z,19Z)); Coenzyme A; Cytidine monophosphate; Cytidine triphosphate; Dihydroxyacetone phosphate; Docosahexaenoyl-CoA; Glycerol 3-phosphate; Heptadecanoyl-CoA; Hydrogen Ion; LysoPA(18:0/0:0); NAD; NADH; PA(18:0/22:6(4Z,7Z,10Z,13Z,16Z,19Z)); PG(16:0/16:0); PGP(18:0/22:6(4Z,7Z,10Z,13Z,16Z,19Z)); Phosphate; Pyrophosphate; Water

## References
PMID 16678169, PMID 21173190, PMID 22409430, PMID 18238778, PMID 16460752, PMID 24549054, PMID 7772607, PMID 14702039, PMID 17974005